One subsystem of 32019.101 (emmamglass/PATHGENN), a genome-scale metabolic model of Campylobacter fetus subsp. fetus: 31 reactions.
The model file names no subsystems; reactions are grouped by the subsystem or pathway that their identifiers have in BiGG, VMH, KEGG or MetaCyc, so a group may be only a fragment of its pathway.

- L-Tryptophan [extracellular] => L-Tryptophan [cytosol]. tryptophan uptake, no gene assigned.
- Co2+ [extracellular] => Co2+ [cytosol]. cobalt (Co+2) transport via diffusion (extracellular to periplasm), no gene assigned.
- L-Isoleucine [extracellular] => L-Isoleucine [cytosol]. L-isoleucine transport via diffusion (extracellular to periplasm), no gene assigned.
- Phosphate [extracellular] => Phosphate [cytosol]. phosphate transport via diffusion (extracellular to periplasm), no gene assigned.
- L-Lysine [extracellular] => L-Lysine [cytosol]. Trans-Rxnbwi-115362.Ce.Maizeexp.Lys_Lys, no gene assigned.
- Cl- [extracellular] => Cl- [cytosol]. chloride (Cl-1) transport via diffusion (extracellular to periplasm), no gene assigned.
- Riboflavin [extracellular] => Riboflavin [cytosol]. Riboflavin permease, no gene assigned.
- L-Tyrosine [extracellular] => L-Tyrosine [cytosol]. L-tyrosine transport via diffusion (extracellular to periplasm), no gene assigned.
- BIOT [extracellular] => BIOT [cytosol]. TRANS-RXN0-240.cp, no gene assigned.
- L-Proline [extracellular] => L-Proline [cytosol]. L-proline transport via diffusion (extracellular to periplasm), no gene assigned.
- L-Threonine [extracellular] => L-Threonine [cytosol]. L-threonine transport via diffusion (extracellular to periplasm), no gene assigned.
- Folate [extracellular] => Folate [cytosol]. Folate Transport (Plasma Membrane), no gene assigned.
- L-Arginine [extracellular] => L-Arginine [cytosol]. L-arginine transport via diffusion, no gene assigned.
- L-Histidine [extracellular] => L-Histidine [cytosol]. L-histidine transport via diffusion (extracellular to periplasm), no gene assigned.
- Ca2+ [extracellular] => Ca2+ [cytosol]. calcium (Ca+2) transport via diffusion (extracellular to periplasm), no gene assigned.
- K+ [extracellular] => K+ [cytosol]. Potassium uptake (EC 1.A.1.-.-), no gene assigned.
- Nicotinamide [extracellular] => Nicotinamide [cytosol]. Nicotinamide Transport, no gene assigned.
- L-Leucine [extracellular] => L-Leucine [cytosol]. L-leucine transport via diffusion (extracellular to periplasm), no gene assigned.
- L-Cysteine [extracellular] => L-Cysteine [cytosol]. L-cysteine transport via diffusion (extracellular to periplasm), no gene assigned.
- L-Methionine [extracellular] => L-Methionine [cytosol]. L-methionine transport via diffusion (extracellular to periplasm), no gene assigned.
- Mg [extracellular] => Mg [cytosol]. magnesium transport in/out via permease (no H+) (EC 1.A.35.-.-), no gene assigned.
- Pyridoxol [extracellular] => Pyridoxol [cytosol]. Vitamin B6 Transport (Plasma Membrane), no gene assigned.
- L-Valine [extracellular] => L-Valine [cytosol]. Trans-Rxnbwi-115362.Ce.Maizeexp.Val_Val, no gene assigned.
- Mn2+ [extracellular] => Mn2+ [cytosol]. manganese transport in via permease (no H+), no gene assigned.
- D-Glucose [extracellular] + Phosphoenolpyruvate [cytosol] => Pyruvate [cytosol] + D-glucose-6-phosphate [cytosol]. D-Glucose Transport Via Pep:Pyr Pts, no gene assigned.
- L-Glutamate [extracellular] + L-Aspartate [extracellular] => L-Glutamate [cytosol] + L-Aspartate [cytosol]. aspartate-glutamate peroxisomal shuttle, no gene assigned.
- L-Serine [extracellular] + Na+ [extracellular] => L-Serine [cytosol] + Na+ [cytosol]. L-serine via sodium symport (periplasm), no gene assigned.
- L-Glutamine [extracellular] + Na+ [extracellular] => L-Glutamine [cytosol] + Na+ [cytosol]. Na+ Glutamine symporter, no gene assigned.
- L-Asparagine [extracellular] + Na+ [extracellular] => L-Asparagine [cytosol] + Na+ [cytosol]. Asparagine/Na+ symporter, no gene assigned.
- Glycine [extracellular] + Na+ [extracellular] => Glycine [cytosol] + Na+ [cytosol]. glycine transport in via sodium symport (periplasm), no gene assigned.
- L-Phenylalanine [extracellular] => L-Phenylalanine [cytosol]. L-phenylalanine transport via diffusion (extracellular to periplasm), no gene assigned.

Subsystem: Transport